Pathway: Chloroalkane and chloroalkene degradation - Leptospirillum ferriphilum YSK
KEGG pathway lfp00625
Organism: Leptospirillum ferriphilum YSK (Prokaryotes > Bacteria > Nitrospirota > Leptospirillum)
The steps and any description are KEGG's general ones. This genome's genes are matched to them by orthology.
Class: Metabolism > Xenobiotics biodegradation and metabolism

## Reactions
trans-3-Chloro-2-propene-1-ol => trans-3-Chloroallyl aldehyde. trans-3-Chloro-2-propene-1-ol + NAD+ <=> trans-3-Chloroallyl aldehyde + NADH + H+ (R05233, EC 1.1.1.1). Catalysed by alcohol dehydrogenase, propanol-preferring: Y981_01965.
cis-3-Chloro-2-propene-1-ol => cis-3-Chloroallyl aldehyde. cis-3-Chloro-2-propene-1-ol + NAD+ <=> cis-3-Chloroallyl aldehyde + NADH + H+ (R05234, EC 1.1.1.1). Catalysed by alcohol dehydrogenase, propanol-preferring: Y981_01965.
Acetylene => Ethylene. Acetylene + Reduced ferredoxin + 2 H+ + ATP + H2O <=> Ethylene + Oxidized ferredoxin + ADP + Orthophosphate (R05496, EC 1.18.6.1). Catalysed by nitrogenase molybdenum-iron protein alpha chain: Y981_09055; nitrogenase iron protein NifH: nifH (Y981_09060); nitrogenase molybdenum-iron protein beta chain: Y981_09050.
